output_orthofinder_from_LF82 (PaulineGHG/aucomana): reductive TCA cycle I
Organism: an organism or community that the file does not name
9 reactions and 14 genes.

- citrate ⇌ cis-aconitate + H2O in the cytosol. aconitate hydratase 2, encoded by (EC042_1401) or (EC042_0117).
- cis-aconitate + H2O ⇌ D-threo-isocitrate in the cytosol. cis-aconitate hydratase, encoded by (EC042_1401) or (EC042_0117).
- D-threo-isocitrate + NADP+ ⇌ 2-oxoglutarate + CO2 + NADPH in the cytosol. Isocitrate dehydrogenase [NadP], encoded by EC042_1207.
- (S)-malate ⇌ H2O + fumarate in the cytosol. Fumarate hydratase class II, encoded by (EC042_4487) or (EC042_1779) or (EC042_1780).
- a menaquinol + fumarate ⇌ a menaquinone + succinate in the cytosol. Fumarate reductase, encoded by (EC042_4627) or (EC042_4629) or (EC042_4628) or (EC042_4630).
- succinate + coenzyme A + ATP ⇌ succinyl-CoA + ADP + phosphate in the cytosol. Succinyl-CoA ligase [adP-forming] subunit alpha, encoded by EC042_0746.
- (S)-malate + NAD+ ⇌ oxaloacetate + NADH + H+ in the cytosol. Malate dehydrogenase, encoded by EC042_3521.
- H2O + ATP + pyruvate ⇌ 2 H+ + phosphate + phosphoenolpyruvate + AMP in the cytosol. Phosphoenolpyruvate synthase, encoded by EC042_1869.
- phosphoenolpyruvate + hydrogencarbonate → phosphate + oxaloacetate in the cytosol. Phosphoenolpyruvate carboxylase, encoded by EC042_4331.

Genes: EC042_1401, EC042_0117, EC042_4487, EC042_1779, EC042_1780, EC042_1207, EC042_3521, EC042_4331, EC042_1869, EC042_4627, EC042_4629, EC042_4628, EC042_4630, EC042_0746